One subsystem of Gut microbiome atlas model msp_0733, a genome-scale metabolic model of Roseburia sp. CAG:471 (metagenomic species pangenome msp_0733): 16 reactions.
The model file names no subsystems; reactions are grouped by the subsystem or pathway that their identifiers have in BiGG, VMH, KEGG or MetaCyc, so a group may be only a fragment of its pathway.

1. ATP:D-ribose 5-phosphotransferase, EC 2.7.1.15
   ATP + D-Ribose -> ADP + ribose-5-phosphate  (cytosol)

2. ATP:D-ribose-5-phosphate pyrophosphotransferase, EC 2.7.6.1
   ATP + ribose-5-phosphate -> AMP + PRPP  (cytosol)

3. D-Ribose-5-phosphate ketol-isomerase, EC 5.3.1.6
   ribose-5-phosphate <-> D-Ribulose5-phosphate  (cytosol)

4. 6-Phospho-D-gluconate:NADP+ 2-oxidoreductase (decarboxylating), EC 1.1.1.44
   NADP + 6-Phospho-D-gluconate <-> NADPH + CO2 + D-Ribulose5-phosphate  (cytosol)

5. D-Ribulose-5-phosphate 3-epimerase, EC 5.1.3.1
   D-Ribulose5-phosphate <-> D-Xylulose5-phosphate  (cytosol)

6. D-Ribose 1,5-phosphomutase, EC 5.4.2.2, 5.4.2.7
   Ribose 1-phosphate <-> ribose-5-phosphate  (cytosol)

7. ATP:2-dehydro-3-deoxy-D-gluconate 6-phosphotransferase, EC 2.7.1.45
   ATP + 2-keto-3-deoxygluconate -> ADP + 2-Keto-3-deoxy-6-phosphogluconate  (cytosol)

8. 2-dehydro-3-deoxy-D-gluconate-6-phosphate, EC 4.1.2.14
   2-Keto-3-deoxy-6-phosphogluconate <-> Pyruvate + Glyceraldehyde3-phosphate  (cytosol)

9. 2-Deoxy-D-ribose-5-phosphate acetaldehyde-lyase, EC 4.1.2.4
   deoxyribose-5-phosphate <-> Acetaldehyde + Glyceraldehyde3-phosphate  (cytosol)

10. Sedoheptulose-7-phosphate:D-glyceraldehyde-3-phosphate, EC 2.2.1.1
   Glyceraldehyde3-phosphate + Sedoheptulose7-phosphate -> ribose-5-phosphate + D-Xylulose5-phosphate  (cytosol)

11. Sedoheptulose-7-phosphate:D-glyceraldehyde-3-phosphate, EC 2.2.1.2
   Glyceraldehyde3-phosphate + Sedoheptulose7-phosphate <-> D-fructose-6-phosphate + D-Erythrose4-phosphate  (cytosol)

12. beta-D-Glucose-6-phosphate:NADP+ 1-oxoreductase, EC 1.1.1.49
   NADP + beta-D-Glucose 6-phosphate <-> NADPH + H+ + 6-phospho-D-glucono-1-5-lactone  (cytosol)

13. 6-Phospho-D-glucono-1,5-lactone lactonohydrolase, EC 3.1.1.31
   H2O + 6-phospho-D-glucono-1-5-lactone -> H+ + 6-Phospho-D-gluconate  (cytosol)

14. 2-Deoxy-D-ribose 1-phosphate 1,5-phosphomutase, EC 5.4.2.7
   deoxyribose-1-phosphate <-> deoxyribose-5-phosphate  (cytosol)

15. Deoxyribokinase, EC 2.7.1.15
   ADP + deoxyribose-5-phosphate <-> ATP + Thyminose  (cytosol)

16. glycerate kinase, EC 2.7.1.31
   ATP + Glycerate -> ADP + 2-Phospho-D-glycerate  (cytosol)

Subsystem: Pentose phosphate pathway